Purine catabolism in Staphylococcus aureus M0978
Subsystem of AGORA2 Staphylococcus aureus M0978, a genome-scale metabolic model of Staphylococcus aureus M0978, version 2.01. It holds 10 reactions and 9 genes.

reaction | equation | compartment | EC | gene rule | PMID
5AIZCDC: 5aizc decarboxylase | 5-amino-1-(5-phospho-D-ribosyl)imidazole-4-carboxylate + H+ → 5-amino-1-(5-phospho-D-ribosyl)imidazole + CO2 | cytosol | 4.1.1.21 | (WUO_RS07120 and WUO_RS07125) or WUO_RS07125 or WUO_RS07120 | -
ADNUC: adenosine hydrolase | Adenosine + H2O → Adenine + D-ribose | cytosol | 3.2.2.8 | WUO_RS16585 | -
PUNP2: Purine-Nucleoside Phosphorylase (Deoxyadenosine) | 2-deoxyadenosine + phosphate ⇌ 2-Deoxy-D-ribose 1-phosphate + Adenine | cytosol | 2.4.2.1 | WUO_RS12850 or WUO_RS16060 | -
PUNP4: Purine-Nucleoside Phosphorylase (Deoxyguanosine) | Deoxyguanosine + phosphate ⇌ 2-Deoxy-D-ribose 1-phosphate + Guanine | cytosol | 2.4.2.1, 2.4.2.4 | WUO_RS16060 or WUO_RS12850 | -
PUNP6: Purine-Nucleoside Phosphorylase (Deoxyinosine) | Deoxyinosine + phosphate ⇌ 2-Deoxy-D-ribose 1-phosphate + Hypoxanthine | cytosol | 2.4.2.1, 2.4.2.4 | WUO_RS16060 or WUO_RS12850 | -
PUNP5: Purine-Nucleoside Phosphorylase (Inosine) | Inosine + phosphate ⇌ Hypoxanthine + alpha-D-Ribose 1-phosphate | cytosol | 2.4.2.1, 2.4.2.15 | WUO_RS12850 or WUO_RS16060 | -
PUNP3: Purine-Nucleoside Phosphorylase (Guanosine) | Guanosine + phosphate ⇌ Guanine + alpha-D-Ribose 1-phosphate | cytosol | 2.4.2.1, 2.4.2.15 | WUO_RS16060 or WUO_RS12850 | -
NTD11: 5-Nucleotidase (IMP) | H2O + IMP → Inosine + phosphate | cytosol | 3.1.3.5, 3.1.3.99 | WUO_RS15790 | -
XPPT: xanthine phosphoribosyltransferase | 5-Phospho-alpha-D-ribose 1-diphosphate + Xanthine → Diphosphate + Xanthosine 5-phosphate | cytosol | 2.4.2.22, 2.4.2.8 | 1169257.3.2628.peg | -
XPPTr: Xanthine phosphoribosyltransferase, reversible | Diphosphate + Xanthosine 5-phosphate ⇌ 5-Phospho-alpha-D-ribose 1-diphosphate + Xanthine | cytosol | 2.4.2.22, 2.4.2.8 | WUO_RS04225 or WUO_RS17270 | -